One subsystem of AGORA2 Enterococcus faecalis ATCC 35038, a genome-scale metabolic model of Enterococcus faecalis ATCC 35038, version 2.01: 75 reactions and 55 genes.

- 2,3-cyclic UMP(1-) + Water -> 3-UMP(2-) + proton in the cytosol. 2,3-Cyclic UMP 3-nucleotidohydrolase (EC 3.1.4.16), encoded by WMK_RS16165 or WMK_RS03985 or WP_002397650.1. MetaNetX MNXR34.
- 2,3-Cyclic CMP + Water -> 3-cmp + proton in the cytosol. 2,3-Cyclic CMP 3-nucleotidohydrolase (EC 3.1.4.16), encoded by WMK_RS16165 or WMK_RS03985 or WP_002397650.1. MetaNetX MNXR35.
- 2,3-Cyclic AMP + Water -> 3-AMP(2-) + proton in the cytosol. 2,3-Cyclic AMP 3-nucleotidohydrolase (EC 3.1.4.16), encoded by WP_002397650.1 or WMK_RS03985 or WMK_RS16165. MetaNetX MNXR36.
- 2,3-Cyclic GMP + Water -> 3-GMP + proton in the cytosol. 2,3-Cyclic GMP 3-nucleotidohydrolase (EC 3.1.4.16), encoded by WP_002397650.1 or WMK_RS03985 or WMK_RS16165. MetaNetX MNXR37.
- AMP + ATP <-> 2 ADP in the cytosol. Adenylate Kinase (EC 2.7.4.3), encoded by 1169290.3.282_17.peg. Rhea 12976; KEGG R00127; MetaNetX MNXR95450.
- AMP + GTP <-> ADP + GDP in the cytosol. Adentylate Kinase (GTP) (EC 2.7.4.10, 2.7.4.4), encoded by 1169290.3.282_17.peg. MetaNetX MNXR95452.
- ATP -> 3,5-cyclic AMP(1-) + Diphosphate in the cytosol. Adenylate Cyclase (EC 4.6.1.1), encoded by WMK_RS15300 or WMK_RS15300. Rhea 15392; KEGG R00089; MetaNetX MNXR95444.
- ADPribose + Water -> AMP + 2 proton + alpha-D-Ribose 5-phosphate in the cytosol. ADPribose Diphosphatase (EC 3.6.1.13), encoded by WP_002356449.1 or WMK_RS15425. MetaNetX MNXR95480.
- Water + adenosine 3,5-bismonophosphate(4-) -> AMP + hydrogenphosphate in the cytosol. 3, 5-Bisphosphate Nucleotidase (EC 3.1.3.7, 3.1.3.97), no gene assigned. Rhea 10043; KEGG R00188; MetaNetX MNXR96321.
- ATP + Cytidine -> ADP + CMP + proton in the cytosol. ATPcytidine 5-Phosphotransferase (EC 2.7.1.213, 2.7.1.48), encoded by WMK_RS06975 or WP_002355702.1. Rhea 24677; KEGG R00513; MetaNetX MNXR97041.
- Cytidine + GTP -> CMP + GDP + proton in the cytosol. cytidine kinase (GTP) (EC 2.7.1.213, 2.7.1.48), encoded by WMK_RS06975 or WP_002355702.1. Rhea 28165; KEGG R00517; MetaNetX MNXR97042.
- ATP + CMP <-> ADP + CDP in the cytosol. Cytidylate Kinase (CMP) (EC 2.7.4.14, 2.7.4.25), encoded by WP_002357612.1 or WMK_RS10485. Rhea 11603; KEGG R00512; MetaNetX MNXR97047.
- AMP + CTP <-> ADP + CDP in the cytosol. adenylate kinase (CTP), encoded by 1169290.3.282_17.peg.
- ATP + CDP <-> ADP + CTP in the cytosol. Nucleoside-Diphosphate Kinase (ATP:CDP) (EC 2.7.4.6), encoded by WMK_RS08005 or WP_002381321.1. Rhea 25240; KEGG R00570; MetaNetX MNXR101936.
- CTP + Reduced thioredoxin -> dCTP + Water + Oxidized thioredoxin in the cytosol. ribonucleoside-triphosphate reductase (CTP) (EC 1.17.4.2), encoded by WMK_RS15685. KEGG R02022; MetaNetX MNXR104076.
- AMP + dCTP <-> ADP + dCDP in the cytosol. adenylate kinase (dCTP), encoded by 1169290.3.282_17.peg.
- ATP + dCMP <-> ADP + dCDP in the cytosol. Cytidylate Kinase (dCMP) (EC 2.7.4.13, 2.7.4.14, 2.7.4.25), encoded by WMK_RS10485 or WP_002357612.1. Rhea 25097; KEGG R01665; MetaNetX MNXR97053.
- ATP + dCDP <-> ADP + dCTP in the cytosol. Nucleoside-Diphosphate Kinase (ATP:dCDP) (EC 2.7.4.6), encoded by WMK_RS08005 or WP_002381321.1. Rhea 27681; KEGG R02326; MetaNetX MNXR101939.
- CDP + Reduced thioredoxin -> dCDP + Water + Oxidized thioredoxin in the cytosol. Ribonucleoside-Diphosphate Reductase (CDP) (EC 1.17.4.1), encoded by WMK_RS05885 and WMK_RS05890 and (WMK_RS10185 or WMK_RS05895). KEGG R02024; MetaNetX MNXR104064.
- ATP + Deoxyuridine -> ADP + dUMP + proton in the cytosol. Deoxyuridine Kinase (ATP:Deoxyuridine) (EC 2.7.1.145, 2.7.1.21), encoded by WMK_RS14765 or WP_002356618.1. Rhea 28209; KEGG R02099; MetaNetX MNXR97817.
- dUMP + 5,10-Methylenetetrahydrofolate -> 7,8-Dihydrofolate + dTMP in the cytosol. Thymidylate Synthase (EC 2.1.1.45), encoded by 1169290.3.1390_20.peg. KEGG R02101; MetaNetX MNXR104889.
- ATP + dTMP -> ADP + dTDP in the cytosol. DTMP Kinase (EC 2.7.4.12, 2.7.4.13, 2.7.4.9), encoded by WMK_RS15735 or WP_002397890.1. Rhea 13520; KEGG R02094; MetaNetX MNXR97804.
- AMP + dTTP <-> ADP + dTDP in the cytosol. adenylate kinase (dTTP), encoded by 1169290.3.282_17.peg.
- ATP + dTDP <-> ADP + dTTP in the cytosol. Nucleoside-Diphosphate Kinase (ATP:dTDP) (EC 2.7.4.6), encoded by WMK_RS08005 or WP_002381321.1. Rhea 27685; KEGG R02093; MetaNetX MNXR101937.
- ATP + dUMP <-> ADP + dUDP in the cytosol. ATP:dUMP Phosphotransferase (EC 3.2.1.18), encoded by (WMK_RS17065 or WP_002384153.1 or WP_002354915.1 or WMK_RS14955) or WP_002397890.1. MetaNetX MNXR70065.
- AMP + dUTP <-> ADP + dUDP in the cytosol. adenylate kinase (dUTP), encoded by 1169290.3.282_17.peg.
- ATP + dUDP <-> ADP + dUTP in the cytosol. Nucleoside-Diphosphate Kinase (ATP:dUDP) (EC 2.7.4.6), encoded by WMK_RS08005 or WP_002381321.1. Rhea 28585; KEGG R02331; MetaNetX MNXR101938.
- Deoxyuridine + hydrogenphosphate <-> 2-Deoxy-D-ribose 1-phosphate + uracil in the cytosol. Deoxyuridine Phosphorylase (EC 2.4.2.1, 2.4.2.2, 2.4.2.3, 2.4.2.4), encoded by (WMK_RS04620 or WMK_RS04625) or (WMK_RS04570 or WP_002356165.1) or (WP_002397670.1 or WP_002356180.1). Rhea 22827; KEGG R02484; MetaNetX MNXR97818.
- Water + Inosine -> Hypoxanthine + D-ribose in the cytosol. Inosine hydrolase (EC 3.2.2.8), encoded by (WP_002397997.1 or WMK_RS12140) or WP_002397956.1. MetaNetX MNXR69281.
- Water + Hypoxanthine + Nicotinamide adenine dinucleotide -> proton + Nicotinamide adenine dinucleotide - reduced + Xanthine in the cytosol. hypoxanthine dehydrogenase (EC 1.17.1.4), encoded by WMK_RS14835 or WMK_RS14835. Rhea 24673; KEGG R01768; MetaNetX MNXR100747.
- hydrogenphosphate + xanthosine <-> alpha-D-Ribose 1-phosphate + Xanthine in the cytosol. Purine-Nucleoside Phosphorylase (Xanthosine) (EC 2.4.2.-, 2.4.2.1), encoded by (WMK_RS04620 or WMK_RS04625) or (WP_002397670.1 or WP_002356180.1). Rhea 27641; KEGG R02297; MetaNetX MNXR103349.
- Adenosine + hydrogenphosphate <-> Adenine + alpha-D-Ribose 1-phosphate in the cytosol. Purine-Nucleoside Phosphorylase (Adenosine) (EC 2.4.2.1), encoded by (WMK_RS04625 or WMK_RS04620) or (WP_002397670.1 or WP_002356180.1). Rhea 27645; KEGG R01561; MetaNetX MNXR103343.
- Adenine + Water + proton -> Hypoxanthine + Ammonium in the cytosol. adenine deaminase (EC 3.5.4.2), encoded by WP_002397823.1 or WMK_RS09170. Rhea 23691; KEGG R01244; MetaNetX MNXR95443.
- ATP + GDP <-> ADP + GTP in the cytosol. Nucleoside-Diphosphate Kinase (ATP:GDP) (EC 2.7.4.6), encoded by WMK_RS08005 or WP_002381321.1. Rhea 27689; KEGG R00330; MetaNetX MNXR96119.
- ATP + dIDP <-> ADP + dITP(4-) in the cytosol. Nucleoside-Diphosphate Kinase (ATP:DIDP) (EC 2.7.4.6), encoded by WP_002381321.1. Rhea 30942; KEGG R03530; MetaNetX MNXR101934.
- ATP + UDP <-> ADP + UTP in the cytosol. Nucleoside-Diphosphate Kinase (ATP:UDP) (EC 2.7.4.6), encoded by 1169290.3.884_16.peg. Rhea 25101; KEGG R00156; MetaNetX MNXR101935.
- ATP + Ammonium + UTP -> ADP + CTP + 2 proton + hydrogenphosphate in the cytosol. CTP Synthase (NH3) (EC 6.3.4.2), encoded by WMK_RS08620. Rhea 16600; KEGG R00571; MetaNetX MNXR96944.
- Cytidine + UTP -> CMP + proton + UDP in the cytosol. UTPcytidine 5-phosphotransferase (EC 2.7.1.48), encoded by WMK_RS06975 or WP_002355702.1. MetaNetX MNXR73672.
- Reduced thioredoxin + UTP -> dUTP + Water + Oxidized thioredoxin in the cytosol. ribonucleoside-triphosphate reductase (UTP) (EC 1.17.4.2), encoded by WMK_RS15685. KEGG R02023; MetaNetX MNXR104079.
- AMP + UTP <-> ADP + UDP in the cytosol. Uridine triphosphate:AMP phosphotransferase (EC 2.7.4.10), encoded by 1169290.3.282_17.peg. MetaNetX MNXR73615.
- ATP + Nucleoside phosphate <-> ADP + Nucleoside diphosphate in the cytosol. ATP:nucleoside-phosphate phosphotransferase, encoded by WMK_RS14955 or WP_002384153.1 or WMK_RS17065 or WP_002354915.1.
- AMP + Water -> Adenosine + hydrogenphosphate in the cytosol. 5-Nucleotidase (AMP) (EC 3.1.3.5), encoded by WMK_RS03985. Rhea 29378; KEGG R00183; MetaNetX MNXR102037.
- Adenosine + ATP -> ADP + AMP + proton in the cytosol. Adenosine Kinase (EC 2.7.1.20, 2.7.1.74), encoded by WP_002397955.1 or WMK_RS07220. Rhea 20827; KEGG R00185; MetaNetX MNXR95456.
- ADP + Reduced thioredoxin -> dADP + Water + Oxidized thioredoxin in the cytosol. Ribonucleoside-Diphosphate Reductase (ADP) (EC 1.17.4.1), encoded by WMK_RS05890 and (WMK_RS10185 or WMK_RS05895) and WMK_RS05885. KEGG R02017; MetaNetX MNXR104060.
- AMP + dATP <-> ADP + dADP in the cytosol. adenylate kinase (dATP), encoded by 1169290.3.282_17.peg.
- dATP + GMP <-> dADP + GDP in the cytosol. guanylate kinase (GMPdATP) (EC 2.7.4.8), encoded by WMK_RS17065 or WP_002384153.1 or WP_002354915.1 or WMK_RS14955. MetaNetX MNXR69139.
- ATP + dADP <-> ADP + dATP in the cytosol. Nucleoside-Diphosphate Kinase (ATP:dADP) (EC 2.7.4.6), encoded by WMK_RS08005 or WP_002381321.1. Rhea 27677; KEGG R01137; MetaNetX MNXR101940.
- ATP + dAMP(2-) <-> ADP + dADP in the cytosol. ATP:AMP Phosphotransferase Ec:2.7.4.11, encoded by WP_002356223.1 or WMK_RS04810. MetaNetX MNXR68634.
- GDP + Reduced thioredoxin -> dGDP + Water + Oxidized thioredoxin in the cytosol. Ribonucleoside-Diphosphate Reductase (GDP) (EC 1.17.4.1), encoded by (WMK_RS05895 or WMK_RS10185) and WMK_RS05890 and WMK_RS05885. KEGG R02019; MetaNetX MNXR104062.
- AMP + dGTP <-> ADP + dGDP in the cytosol. adenylate kinase (dGTP), encoded by 1169290.3.282_17.peg.
- ATP + dGMP <-> ADP + dGDP in the cytosol. Deoxyguanylate Kinase (dGMP:ATP) (EC 2.7.4.12, 2.7.4.13, 2.7.4.8), encoded by (WP_002354915.1 or WMK_RS17065 or WP_002384153.1 or WMK_RS14955) or (WMK_RS14955 or WMK_RS17065 or WP_002384153.1 or WP_002354915.1). Rhea 12700; KEGG R02090; MetaNetX MNXR97320.
- ATP + dGDP <-> ADP + dGTP in the cytosol. Nucleoside-Diphosphate Kinase (ATP:dGDP) (EC 2.7.4.6), encoded by WMK_RS08005 or WP_002381321.1. Rhea 27693; KEGG R01857; MetaNetX MNXR96118.
- dGTP + Water -> Deoxyguanosine + triphosphate(5-) in the cytosol. Nucleoside triphosphate tripolyhydrolase (EC 3.1.5.1), encoded by WP_002380420.1. MetaNetX MNXR69563.
- ATP + Deoxyguanosine -> ADP + dGMP + proton in the cytosol. ATP:Deoxyguanosine 5-Phosphotransferase (EC 2.7.1.113), encoded by ((WP_002355594.1 or WMK_RS06575) and WMK_RS06575) or WMK_RS06575. MetaNetX MNXR1527.
- dGMP + Water -> Deoxyguanosine + hydrogenphosphate in the cytosol. 5-Nucleotidase (dGMP) (EC 3.1.3.5, 3.1.3.89), encoded by WMK_RS03985. Rhea 29382; KEGG R01968; MetaNetX MNXR102038.
- AMP + triphosphate(5-) <-> ADP + Diphosphate in the cytosol. adenylate kinase (Inorganic triphosphate) (EC 2.7.4.3), encoded by WP_002356223.1 or WMK_RS04810. MetaNetX MNXR480.
- Reduced thioredoxin + UDP -> dUDP + Water + Oxidized thioredoxin in the cytosol. Ribonucleoside-Diphosphate Reductase (UDP) (EC 1.17.4.1), encoded by WMK_RS05890 and WMK_RS05885 and (WMK_RS10185 or WMK_RS05895). KEGG R02018; MetaNetX MNXR104066.
- ATP + Reduced thioredoxin -> dATP + Water + Oxidized thioredoxin in the cytosol. ribonucleoside-triphosphate reductase (ATP) (EC 1.17.4.2), encoded by WMK_RS15685. KEGG R02014; MetaNetX MNXR104070.
- GTP + Reduced thioredoxin -> dGTP + Water + Oxidized thioredoxin in the cytosol. ribonucleoside-triphosphate reductase (GTP) (EC 1.17.4.2), encoded by WMK_RS15685. KEGG R02020; MetaNetX MNXR104073.
- ATP + Thymidine -> ADP + dTMP + proton in the cytosol. Thymidine Kinase (ATP:Thymidine) (EC 2.7.1.145, 2.7.1.21), encoded by WP_002356618.1 or WMK_RS14765. KEGG R01567; MetaNetX MNXR104885.
- ATP + UMP <-> ADP + UDP in the cytosol. UMP Kinase (EC 2.7.4.14, 2.7.4.22, 2.7.4.4), encoded by (WMK_RS04810 or WP_002356223.1) or (WP_002384153.1 or WMK_RS17065 or WP_002354915.1 or WMK_RS14955). KEGG R00158; MetaNetX MNXR105118.
- L-aspartate + GTP + IMP -> N6-(1,2-Dicarboxyethyl)-AMP + GDP + 2 proton + hydrogenphosphate in the cytosol. Adenylosuccinate Synthase (EC 6.3.4.4), encoded by 1169290.3.74.peg. Rhea 15756; KEGG R01135; MetaNetX MNXR95495.
- Cytidine + ITP(3-) -> CMP + proton + IDP(3-) in the cytosol. ITPcytidine 5-phosphotransferase (EC 2.7.4.14), encoded by WMK_RS10485 or WP_002357612.1. MetaNetX MNXR73711.
- ATP + IDP(3-) <-> ADP + ITP(3-) in the cytosol. Nucleoside-Diphosphate Kinase (ATP:IDP) (EC 2.7.4.6), encoded by WMK_RS08005 or WP_002381321.1. Rhea 30350; KEGG R00722; MetaNetX MNXR101941.
- 2-deoxyadenosine + Water + proton -> Deoxyinosine + Ammonium in the cytosol. Deoxyadenosine Deaminase (EC 3.5.4.4), encoded by WP_002356163.1 or WMK_RS04560. Rhea 28193; KEGG R02556; MetaNetX MNXR97076.
- ATP + 2-deoxyadenosine -> ADP + dAMP(2-) + proton in the cytosol. Deoxyadenosine Kinase (EC 2.7.1.145, 2.7.1.74, 2.7.1.76), encoded by WMK_RS06575 and (WP_002355594.1 or WMK_RS06575). Rhea 23455; KEGG R02089; MetaNetX MNXR97079.
- dAMP(2-) + Water -> 2-deoxyadenosine + hydrogenphosphate in the cytosol. 5-Nucleotidase (dAMP) (EC 3.1.3.5, 3.1.3.89), encoded by WMK_RS03985. Rhea 29374; KEGG R02088; MetaNetX MNXR102036.
- ATP + GMP <-> ADP + GDP in the cytosol. Guanylate Kinase (GMP:ATP) (EC 2.7.4.8), encoded by (WMK_RS14955 or WP_002384153.1 or WMK_RS17065 or WP_002354915.1) or (WMK_RS14955 or WMK_RS17065 or WP_002384153.1 or WP_002354915.1). Rhea 20783; KEGG R00332; MetaNetX MNXR100144.
- GMP + 2 proton + Nicotinamide adenine dinucleotide phosphate - reduced -> IMP + Nicotinamide adenine dinucleotide phosphate + Ammonium in the cytosol. GMP Reductase (EC 1.7.1.7), encoded by 1169290.3.2140.peg. Rhea 17188; KEGG R01134; MetaNetX MNXR100382.
- Water + IMP + Nicotinamide adenine dinucleotide -> proton + Nicotinamide adenine dinucleotide - reduced + Xanthosine 5-phosphate in the cytosol. IMP Dehydrogenase (EC 1.1.1.205), encoded by 1169290.3.1704_19.peg or 1169290.3.227_19.peg. Rhea 11711; KEGG R01130; MetaNetX MNXR100830.
- ATP + L-glutamine + Water + Xanthosine 5-phosphate -> AMP + L-glutamate + GMP + 2 proton + Diphosphate in the cytosol. GMP Synthase (EC 6.3.5.2), encoded by 1169290.3.4_17.peg. Rhea 11683; KEGG R01231; MetaNetX MNXR100384.
- GMP + Water -> Guanosine + hydrogenphosphate in the cytosol. 5-Nucleotidase (GMP) (EC 3.1.3.5), encoded by WMK_RS03985. Rhea 27717; KEGG R01227; MetaNetX MNXR100381.
- Guanosine + Water -> Guanine + D-ribose in the cytosol. Guanosine ribohydrolase (EC 3.2.2.1), encoded by WP_002397997.1 or WMK_RS12140. MetaNetX MNXR69180.
- Water + Xanthosine 5-phosphate -> hydrogenphosphate + xanthosine in the cytosol. 5-Nucleotidase (XMP) (EC 3.1.3.5), encoded by WMK_RS03985. Rhea 28533; KEGG R02719; MetaNetX MNXR102029.
- Water + xanthosine -> D-ribose + Xanthine in the cytosol. Xanthosine hydrolase (EC 3.2.2.8), encoded by WMK_RS12140 or WP_002397997.1. MetaNetX MNXR70077.

Genes: WMK_RS16165, WMK_RS03985, WP_002397650.1, WP_002397823.1, WMK_RS09170, 1169290.3.282_17.peg, WP_002356223.1, WMK_RS04810, WMK_RS15300, WP_002397955.1, WMK_RS07220, WP_002356449.1, WMK_RS15425, 1169290.3.74.peg, WMK_RS08620, WMK_RS06975, WP_002355702.1, WMK_RS10485, WP_002357612.1, WP_002356163.1, WMK_RS04560, WMK_RS06575, WP_002355594.1, WP_002354915.1, WMK_RS17065, WP_002384153.1, WMK_RS14955, WMK_RS15735, WP_002397890.1, WMK_RS14765, WP_002356618.1, WMK_RS04620, WMK_RS04625, WMK_RS04570, WP_002356165.1, WP_002397670.1, WP_002356180.1, 1169290.3.2140.peg, 1169290.3.4_17.peg, WP_002397997.1, WMK_RS12140, WMK_RS14835, 1169290.3.1704_19.peg, 1169290.3.227_19.peg, WP_002397956.1, WMK_RS08005, WP_002381321.1, 1169290.3.884_16.peg, WP_002380420.1, WMK_RS05890, WMK_RS10185, WMK_RS05895, WMK_RS05885, WMK_RS15685, 1169290.3.1390_20.peg

Subsystem: Nucleotide interconversion